filtered-Reactions.tbl (DriesClose/Validation-PaRMMoSaHN): formate assimilation into 5,10-methylenetetrahydrofolate
Organism: an organism or community that the file does not name
3 reactions and 2 genes.

1. Formate:tetrahydrofolate ligase (ADP-forming), EC 6.3.4.3
   ATP + Formate + Tetrahydrofolate => Phosphate + ADP + 10-Formyltetrahydrofolate  (cytosol)
   Genes: MAHDIM_05765

2. 5,10-Methenyltetrahydrofolate 5-hydrolase(decyclizing), EC 3.5.4.9
   H2O + 5-10-Methenyltetrahydrofolate <=> H+ + 10-Formyltetrahydrofolate  (cytosol)
   Genes: MAHDIM_05015

3. 5,10-methylenetetrahydrofolate:NADP+ oxidoreductase, EC 1.5.1.5
   NADP + 5-10-Methylenetetrahydrofolate <=> NADPH + 5-10-Methenyltetrahydrofolate  (cytosol)
   Genes: MAHDIM_05015

Genes: MAHDIM_05765, MAHDIM_05015